# Cardiolipin Biosynthesis CL(a-13:0/18:2(9Z,11Z)/i-19:0/i-24:0)[rac] (PW358825)

Organism: Homo sapiens
Category: Metabolic

## Description
Cardiolipin (CL) is an important component of the inner mitochondrial membrane where it constitutes about 20% of the total lipid composition. It is essential for the optimal function of numerous enzymes that are involved in mitochondrial energy metabolism (Wikipedia). Cardiolipin biosynthesis occurs mainly in the mitochondria, but there also exists an alternative synthesis route for CDP-diacylglycerol that takes place in the endoplasmic reticulum. This second route may supplement this pathway. All membrane-localized enzymes are coloured dark green in the image. First, dihydroxyacetone phosphate (or glycerone phosphate) from glycolysis is used by the cytosolic enzyme glycerol-3-phosphate dehydrogenase [NAD(+)] to synthesize sn-glycerol 3-phosphate. Second, the mitochondrial outer membrane enzyme glycerol-3-phosphate acyltransferase esterifies an acyl-group to the sn-1 position of sn-glycerol 3-phosphate to form 1-acyl-sn-glycerol 3-phosphate (lysophosphatidic acid or LPA). Third, the enzyme 1-acyl-sn-glycerol-3-phosphate acyltransferase converts LPA into phosphatidic acid (PA or 1,2-diacyl-sn-glycerol 3-phosphate) by esterifying an acyl-group to the sn-2 position of the glycerol backbone. PA is then transferred to the inner mitochondrial membrane to continue cardiolipin synthesis. Fourth, magnesium-dependent phosphatidate cytidylyltransferase catalyzes the conversion of PA into CDP-diacylglycerol. Fifth, CDP-diacylglycerol--glycerol-3-phosphate 3-phosphatidyltransferase synthesizes phosphatidylglycerophosphate (PGP). Sixth, phosphatidylglycerophosphatase and protein-tyrosine phosphatase dephosphorylates PGP to form phosphatidylglycerol (PG). Last, cardiolipin synthase catalyzes the synthesis of cardiolipin by transferring a phosphatidyl group from a second CDP-diacylglycerol to PG. It requires a divalent metal cation cofactor.

## Reactions among these elements
1. Dihydroxyacetone phosphate + NADH => Glycerol 3-phosphate + NAD; enzyme: Glycerol-3-phosphate dehydrogenase [NAD(+)], cytoplasmic (GPD1)
2. Anteisotridecanoyl-CoA + Glycerol 3-phosphate => Coenzyme A + LysoPA(a-13:0/0:0); enzyme: Glycerol-3-phosphate acyltransferase (GPAM)
3. LysoPA(a-13:0/0:0) + (9Z,11Z)-Octadecadienoyl-CoA => PA(a-13:0/18:2(9Z,11Z)) + Coenzyme A; enzyme: 1-Acyl-sn-glycerol-3-phosphate acyltransferase epsilon (AGPAT5)
4. Cytidine triphosphate + PA(a-13:0/18:2(9Z,11Z)) => Pyrophosphate + CDP-DG(a-13:0/18:2(9Z,11Z)); enzyme: Phosphatidate cytidylyltransferase 2 (CDS2)
5. CDP-DG(a-13:0/18:2(9Z,11Z)) + Glycerol 3-phosphate => PGP(a-13:0/18:2(9Z,11Z)) + Cytidine monophosphate; enzyme: CDP-diacylglycerol--glycerol-3-phosphate 3-phosphatidyltransferase, mitochondrial (PGS1)

## Proteins
Glycerol-3-phosphate dehydrogenase [NAD(+)], cytoplasmic (GPD1, P21695); 1-Acyl-sn-glycerol-3-phosphate acyltransferase epsilon (AGPAT5, Q9NUQ2); Phosphatidate cytidylyltransferase 2 (CDS2, O95674); CDP-diacylglycerol--glycerol-3-phosphate 3-phosphatidyltransferase, mitochondrial (PGS1, Q32NB8); Phosphatidylglycerophosphatase and protein-tyrosine phosphatase 1 (PTPMT1, Q8WUK0); Cardiolipin synthase (CRLS1, Q9UJA2); Glycerol-3-phosphate acyltransferase

## Genes in the diagram
GPAM

## Metabolites
(9Z,11Z)-Octadecadienoyl-CoA; Anteisotridecanoyl-CoA; CDP-DG(a-13:0/18:2(9Z,11Z)); CDP-DG(i-19:0/i-24:0); Coenzyme A; Cytidine monophosphate; Cytidine triphosphate; Dihydroxyacetone phosphate; Glycerol 3-phosphate; Hydrogen Ion; LysoPA(a-13:0/0:0); NAD; NADH; PA(a-13:0/18:2(9Z,11Z)); PG(16:0/16:0); PGP(a-13:0/18:2(9Z,11Z)); Phosphate; Pyrophosphate; Water

## References
PMID 16678169, PMID 21173190, PMID 22409430, PMID 16460752